Cardiolipin Biosynthesis CL(i-13:0/i-21:0/i-20:0/i-20:0) (SMP0060109, PW061056)

Organism: Homo sapiens
Category: Disease

Reactions
1. NADH + Dihydroxyacetone phosphate + Hydrogen Ion => NAD + Glycerol 3-phosphate; catalyst: Glycerol-3-phosphate dehydrogenase [NAD(+)], cytoplasmic (GPD1)
2. Isotridecanoyl-CoA + Glycerol 3-phosphate => Coenzyme A + LPA(i-13:0/0:0); catalyst: Glycerol-3-phosphate acyltransferase 1, mitochondrial (GPAM)
3. LPA(i-13:0/0:0) + Isoheneicosanoyl-CoA => Coenzyme A + PA(i-13:0/i-21:0); catalyst: 1-acyl-sn-glycerol-3-phosphate acyltransferase epsilon (AGPAT5)
4. Cytidine triphosphate + PA(i-13:0/i-21:0) => CDP-DG(i-13:0/i-21:0) + Pyrophosphate; catalyst: Phosphatidate cytidylyltransferase 2 (CDS2); EC 2.7.7.41
5. CDP-DG(i-13:0/i-21:0) + Glycerol 3-phosphate => Cytidine monophosphate + PGP(i-13:0/i-21:0); catalyst: CDP-diacylglycerol--glycerol-3-phosphate 3-phosphatidyltransferase, mitochondrial (PGS1); EC 2.7.8.5
6. PGP(i-13:0/i-21:0) + Water => PG(i-13:0/i-21:0) + Phosphate; catalyst: Phosphatidylglycerophosphatase and protein-tyrosine phosphatase 1 (PTPMT1)
7. CDP-DG(i-20:0/i-20:0) + PG(i-13:0/i-21:0) => Cytidine monophosphate + CL(i-13:0/i-21:0/i-20:0/i-20:0); catalyst: Cardiolipin synthase (CRLS1)

Linked pathways
Glycolysis via Dihydroxyacetone phosphate

Proteins
Phosphatidate cytidylyltransferase 2 (CDS2, O95674); Cardiolipin synthase (CRLS1, Q9UJA2); CDP-diacylglycerol--glycerol-3-phosphate 3-phosphatidyltransferase, mitochondrial (PGS1, Q32NB8); Glycerol-3-phosphate acyltransferase 1, mitochondrial (GPAM, Q9HCL2); Glycerol-3-phosphate dehydrogenase [NAD(+)], cytoplasmic (GPD1, P21695); Phosphatidylglycerophosphatase and protein-tyrosine phosphatase 1 (PTPMT1, Q8WUK0); 1-acyl-sn-glycerol-3-phosphate acyltransferase epsilon (AGPAT5, Q9NUQ2)

Metabolites
CDP-DG(i-13:0/i-21:0); CDP-DG(i-20:0/i-20:0); CL(i-13:0/i-21:0/i-20:0/i-20:0); Coenzyme A; Cytidine monophosphate; Cytidine triphosphate; Dihydroxyacetone phosphate; Glycerol 3-phosphate; Hydrogen Ion; Isoheneicosanoyl-CoA; Isotridecanoyl-CoA; LPA(i-13:0/0:0); NAD; NADH; PA(i-13:0/i-21:0); PG(i-13:0/i-21:0); PGP(i-13:0/i-21:0); Phosphate; Pyrophosphate; Water

Description
Cardiolipin (CL) is an important component of the inner mitochondrial membrane where it constitutes about 20% of the total lipid composition. It is essential for the optimal function of numerous enzymes that are involved in mitochondrial energy metabolism. (Wikipedia) Cardiolipin biosynthesis occurs mainly in the mitochondria, but there also exists an alternative synthesis route for CDP-diacylglycerol that takes place in the endoplasmic reticulum. This second route may supplement this pathway. All membrane-localized enzymes are coloured dark green in the image. First, dihydroxyacetone phosphate (or glycerone phosphate) from glycolysis is used by the cytosolic enzyme glycerol-3-phosphate dehydrogenase [NAD(+)] to synthesize sn-glycerol 3-phosphate. Second, the mitochondrial outer membrane enzyme glycerol-3-phosphate acyltransferase esterifies an acyl-group to the sn-1 position of sn-glycerol 3-phosphate to form 1-acyl-sn-glycerol 3-phosphate (lysophosphatidic acid or LPA). Third, the enzyme 1-acyl-sn-glycerol-3-phosphate acyltransferase converts LPA into phosphatidic acid (PA or 1,2-diacyl-sn-glycerol 3-phosphate) by esterifying an acyl-group to the sn-2 position of the glycerol backbone. PA is then transferred to the inner mitochondrial membrane to continue cardiolipin synthesis. Fourth, magnesium-dependent phosphatidate cytidylyltransferase catalyzes the conversion of PA into CDP-diacylglycerol. Fifth, CDP-diacylglycerol--glycerol-3-phosphate 3-phosphatidyltransferase synthesizes phosphatidylglycerophosphate (PGP). Sixth, phosphatidylglycerophosphatase and protein-tyrosine phosphatase dephosphorylates PGP to form phosphatidylglycerol (PG). Last, cardiolipin synthase catalyzes the synthesis of cardiolipin by transferring a phosphatidyl group from a second CDP-diacylglycerol to PG. It requires a divalent metal cation cofactor. Newly synthesized cardiolipins undergo remodeling, a process carried out by the enzyme tafazzin. A mutated tafazzin gene disrupts this post-synthetic remodeling and causes Barth syndrome (BTHS), an X-linked human disease (PMID: 16973164). BTHS patients seem to lack acyl specificity and consequently, many potential cardiolipin species can exist (PMID: 16226238).

References
PMID 16678169, PMID 21173190, PMID 22409430, PMID 18238778, PMID 16460752, PMID 24549054, PMID 7772607, PMID 14702039, PMID 17974005